# One carbon pool by folate - Streptococcus pneumoniae Hungary19A 6 (serotype 19A)
KEGG pathway spv00670
Organism: Streptococcus pneumoniae Hungary19A 6 (serotype 19A) (Prokaryotes > Bacteria > Bacilli > Streptococcus)
The steps and any description are KEGG's general ones. This genome's genes are matched to them by orthology.
Class: Metabolism > Metabolism of cofactors and vitamins

C1-unit interconversion, prokaryotes (module M00140, complete in this genome)
1. Tetrahydrofolate <=> 5,10-Methylenetetrahydrofolate. 5,10-Methylenetetrahydrofolate + Glycine + H2O <=> Tetrahydrofolate + L-Serine (R00945, EC 2.1.2.1). Catalysed by glycine hydroxymethyltransferase: glyA (SPH_1127).
2. 5,10-Methylenetetrahydrofolate <=> 5,10-Methenyltetrahydrofolate. 5,10-Methylenetetrahydrofolate + NADP+ <=> 5,10-Methenyltetrahydrofolate + NADPH (R01220, EC 1.5.1.5). Catalysed by methylenetetrahydrofolate dehydrogenase (NADP+) / methenyltetrahydrofolate cyclohydrolase: SPH_0924.
3. 5,10-Methenyltetrahydrofolate <=> 10-Formyltetrahydrofolate. 5,10-Methenyltetrahydrofolate + H2O <=> 10-Formyltetrahydrofolate + H+ (R01655, EC 3.5.4.9). Catalysed by methylenetetrahydrofolate dehydrogenase (NADP+) / methenyltetrahydrofolate cyclohydrolase: SPH_0924.
4. 10-Formyltetrahydrofolate <=> Tetrahydrofolate. Tetrahydrofolate + Formate + ATP <=> ADP + Orthophosphate + 10-Formyltetrahydrofolate (R00943, EC 6.3.4.3). Catalysed by formate--tetrahydrofolate ligase: fhs (SPH_1344).

Further reactions
L-Methionine => S-Adenosyl-L-methionine. Orthophosphate + Diphosphate + S-Adenosyl-L-methionine <=> ATP + L-Methionine + H2O (R00177, EC 2.5.1.6). Catalysed by S-adenosylmethionine synthetase: metK (SPH_0862).
5,10-Methylenetetrahydrofolate <=> Dihydrofolate. dUMP + 5,10-Methylenetetrahydrofolate <=> Dihydrofolate + dTMP (R02101, EC 2.1.1.45). Catalysed by thymidylate synthase: thyA (SPH_0764).
Dihydrofolate <=> Tetrahydrofolate. Tetrahydrofolate + NAD+ <=> Dihydrofolate + NADH + H+ (R00936, EC 1.5.1.3). Catalysed by dihydrofolate reductase: folA (SPH_1685).
Dihydrofolate <=> Tetrahydrofolate. Tetrahydrofolate + NADP+ <=> Dihydrofolate + NADPH + H+ (R00939, EC 1.5.1.3). Catalysed by dihydrofolate reductase: folA.
5,10-Methylenetetrahydrofolate => 5-Methyltetrahydrofolate. 5-Methyltetrahydrofolate + NAD+ <=> 5,10-Methylenetetrahydrofolate + NADH + H+ (R07168, EC 1.5.1.54). Catalysed by methylenetetrahydrofolate reductase (NADH): metF (SPH_0685).
Folinic acid => 5,10-Methenyltetrahydrofolate. ATP + Folinic acid + H+ <=> ADP + Orthophosphate + 5,10-Methenyltetrahydrofolate (R02301, EC 6.3.3.2). Catalysed by 5-formyltetrahydrofolate cyclo-ligase: SPH_2283.
5,10-Methenyltetrahydrofolate => Tetrahydrofolate. 5'-Phosphoribosylglycinamide + 5,10-Methenyltetrahydrofolate + H2O <=> 5'-Phosphoribosyl-N-formylglycinamide + Tetrahydrofolate (R04326, EC 2.1.2.2). Catalysed by phosphoribosylglycinamide formyltransferase 1: purN (SPH_0155).
10-Formyltetrahydrofolate <=> Tetrahydrofolate. 10-Formyltetrahydrofolate + 5'-Phosphoribosylglycinamide <=> Tetrahydrofolate + 5'-Phosphoribosyl-N-formylglycinamide (R04325, EC 2.1.2.2). Catalysed by phosphoribosylglycinamide formyltransferase 1: purN.
10-Formyltetrahydrofolate <=> Tetrahydrofolate. 10-Formyltetrahydrofolate + 1-(5'-Phosphoribosyl)-5-amino-4-imidazolecarboxamide <=> Tetrahydrofolate + 1-(5'-Phosphoribosyl)-5-formamido-4-imidazolecarboxamide (R04560, EC 2.1.2.3). Catalysed by phosphoribosylaminoimidazolecarboxamide formyltransferase / IMP cyclohydrolase: purH (SPH_0157).
Folate => Tetrahydrofolate. Tetrahydrofolate + 2 NAD+ <=> Folate + 2 NADH + 2 H+ (R00937, EC 1.5.1.3). Catalysed by dihydrofolate reductase: folA.
Folate => Tetrahydrofolate. Tetrahydrofolate + 2 NADP+ <=> Folate + 2 NADPH + 2 H+ (R00940, EC 1.5.1.3). Catalysed by dihydrofolate reductase: folA.
Folate <=> Dihydrofolate. Dihydrofolate + NAD+ <=> Folate + NADH + H+ (R02235, EC 1.5.1.3). Catalysed by dihydrofolate reductase: folA.
Folate <=> Dihydrofolate. Dihydrofolate + NADP+ <=> Folate + NADPH + H+ (R02236, EC 1.5.1.3). Catalysed by dihydrofolate reductase: folA.

Compounds on the reference map, across all species
ATP; S-Adenosyl-L-methionine; S-Adenosyl-L-homocysteine; Glycine; L-Serine; L-Methionine; L-Cysteine; Tetrahydrofolate; Choline; 5,10-Methylenetetrahydrofolate; L-Homocysteine; Adenosine; Sarcosine; 10-Formyltetrahydrofolate; dTMP; dUMP; Dihydrofolate; 5-Methyltetrahydrofolate; 5,10-Methenyltetrahydrofolate; Folate; Betaine aldehyde; 5-Formiminotetrahydrofolate; Betaine; N,N-Dimethylglycine; L-Cystathionine; Folinic acid

Modules complete in this genome
C1-unit interconversion, prokaryotes (M00140)

Related pathways
Glycine, serine and threonine metabolism; Cysteine and methionine metabolism; Folate biosynthesis
